Fatty acid degradation in Streptococcus suis S735
Subsystem of Path2Models BMID000000142805, a genome-scale metabolic model of Streptococcus suis S735. It holds 3 reactions and 3 genes.
The model assigns no subsystems; reactions are grouped by the KEGG pathway of their KEGG reaction, so a group may be only a fragment of its pathway. Arrows are two-way because the pipeline did not curate directions.

1. butanoyl-CoA:acetyl-CoA C-butanoyltransferase (MNXR343_i), EC 2.3.1.155, 2.3.1.16, 2.3.1.9
   CoA + 3-oxohexanoyl-CoA <=> acetyl-CoA(4-) + butanoyl-CoA  (intracellular)
   Genes: YYK_06940
   KEGG R01177

2. Acetyl-CoA:acetyl-CoA C-acetyltransferase (MNXR341_i), EC 2.3.1.16, 2.3.1.9
   CoA + acetoacetyl-CoA(4-) <=> 2 acetyl-CoA(4-)  (intracellular)
   Genes: YYK_06940
   KEGG R00238

3. primary_alcohol:NAD+ oxidoreductase (MNXR5765_i), EC 1.1.1.1, 1.1.1.71
   H(+) + NADH(2-) + aldehyde <=> NAD(+) + a primary alcohol  (intracellular)
   Genes: YYK_01215 or YYK_01220
   KEGG R00623, R07326

Genes: YYK_06940, YYK_01215, YYK_01220